One subsystem of filtered-Reactions.tbl (DriesClose/Validation-PaRMMoSaHN), a genome-scale metabolic model of an organism or community that the file does not name: 7 reactions and 10 genes.

1. L-Aspartate-4-semialdehyde:NADP+ oxidoreductase (phosphorylating), EC 1.2.1.11
   Phosphate + NADP + L-Aspartate4-semialdehyde ⇌ H+ + NADPH + 4-Phospho-L-aspartate  (cytosol)
   Genes: EGBHEG_00225 or EGBHEG_25425
   KEGG R02291; MetaNetX MNXR96039

2. L-Aspartate-4-semialdehyde hydro-lyase (adding pyruvate and cyclizing), EC 4.3.3.7, 4.2.1.52
   Pyruvate + L-Aspartate4-semialdehyde → H2O + H+ + (2S,4S)-4-Hydroxy-2,3,4,5-tetrahydrodipicolinate  (cytosol)
   Genes: EGBHEG_00220 or EGBHEG_06380 or EGBHEG_07210

3. 2,3,4,5-Tetrahydrodipicolinate:NAD+ oxidoreductase, EC 1.17.1.8, 1.3.1.26
   H+ + NADH + (2S,4S)-4-Hydroxy-2,3,4,5-tetrahydrodipicolinate → H2O + NAD + tetrahydrodipicolinate  (cytosol)
   Genes: EGBHEG_00215

4. 2,3,4,5-Tetrahydrodipicolinate:NADP+ oxidoreductase, EC 1.17.1.8, 1.3.1.26
   H+ + NADPH + (2S,4S)-4-Hydroxy-2,3,4,5-tetrahydrodipicolinate → H2O + NADP + tetrahydrodipicolinate  (cytosol)
   Genes: EGBHEG_00215

5. LL-2,6-Diaminoheptanedioate 2-epimerase, EC 5.1.1.7
   LL-2,6-Diaminopimelate ⇌ meso-2,6-Diaminopimelate  (cytosol)
   Genes: EGBHEG_21925 or EGBHEG_23000
   KEGG R02735; MetaNetX MNXR97143

6. meso-2,6-diaminoheptanedioate carboxy-lyase (L-lysine-forming), EC 4.1.1.20
   H+ + meso-2,6-Diaminopimelate → CO2 + L-Lysine  (cytosol)
   Genes: EGBHEG_07155
   KEGG R00451; MetaNetX MNXR97141

7. N-Succinyl-L-2,6-diaminoheptanedioate:2-oxoglutarate amino-transferase, EC 2.6.1.17
   2-Oxoglutarate + N-Succinyl-L-2,6-diaminopimelate ⇌ L-Glutamate + N-Succinyl-L-2-amino-6-oxopimelate  (cytosol)
   Genes: EGBHEG_08760
   KEGG R04475; MetaNetX MNXR104301

Subsystem: L-lysine biosynthesis I